Glyoxylate and dicarboxylate metabolism in an organism or community that the file does not name
Subsystem of Leaf374 (apachecolab/GEM-Generation-Pipeline), a genome-scale metabolic model of an organism or community that the file does not name. It holds 15 reactions and 15 genes.

reaction | equation | compartment | EC | gene rule | PMID
FORAMD | Formamide + H_2O -> Formate + Ammonium | cytosol | 3.5.1.49 | WP_228942614.1 | -
FORCT: Formyl-CoA Transferase | Formyl-CoA(4-) + Oxalate <-> Formate + Oxalyl-CoA | cytosol | 2.8.3.16 | WP_056865271.1 | -
GCALDD: Glycolaldehyde dehydrogenase | Glycolaldehyde + H_2O + NAD+ -> Glycolate + 2 H+ + NADH | cytosol | 1.2.1.21 | WP_228941295.1 or WP_228941949.1 | -
GLYCTO1: Glycolate oxidase | Glycolate + O_2 -> Glyoxylate + Hydrogen peroxide | cytosol | 1.1.3.15 | WP_228942335.1 or WP_228942541.1 or WP_228943101.1 or (WP_228942542.1 and WP_228942543.1) or (WP_228942541.1 and WP_228942542.1 and WP_228942543.1) | -
GLXO1: Glyoxylate oxidase | Glyoxylate + H_2O + NAD+ -> 2 H+ + NADH + Oxalate | cytosol | - | WP_228941949.1 | -
GLYCLTDx: Glycolate dehydrogenase (NAD) | Glyoxylate + H+ + NADH -> Glycolate + NAD+ | cytosol | 1.1.1.26, 1.1.1.29, 1.1.1.79 | WP_228942583.1 or WP_228942751.1 or (WP_228942542.1 and WP_228942543.1) or (WP_228942541.1 and WP_228942542.1 and WP_228942543.1) | -
GLYCTO2: Glycolate oxidase | Glycolate + Ubiquinone-8 -> Glyoxylate + Ubiquinol-8 | cytosol | - | WP_228943101.1 | -
GLYCLTDy: Glycolate dehydrogenase (NADP) | Glyoxylate + H+ + NADPH -> Glycolate + NADP+ | cytosol | 1.1.1.79 | WP_228942583.1 | -
GLYCTO3: Glycolate oxidase | Glycolate + Menaquinone 8 -> Glyoxylate + Menaquinol 8 | cytosol | - | WP_228943101.1 | -
MALS: Malate synthase | Acetyl-CoA + Glyoxylate + H_2O -> CoA + H+ + L-Malate | cytosol | 2.3.3.9 | WP_228942539.1 | -
GLYCTO4: Glycolate oxidase | 2-Demethylmenaquinone 8 + Glycolate -> 2-Demethylmenaquinol 8 + Glyoxylate | cytosol | - | WP_228943101.1 | -
HPYRRy: Hydroxypyruvate reductase (NADPH) | H+ + Hydroxypyruvate + NADPH -> (R)-Glycerate + NADP+ | cytosol | 1.1.1.79, 1.1.1.81 | WP_228942583.1 | -
GLYCK2: Glycerate kinase | ATP + (R)-Glycerate -> D-Glycerate 2-phosphate + ADP + H+ | cytosol | 2.7.1.165, 2.7.1.31 | WP_228942168.1 | -
LCARS: Lacaldehyde reductase (S-propane-1,2-diol forming) | H+ + L-Lactaldehyde + NADH <-> (S)-Propane-1,2-diol + NAD+ | cytosol | 1.1.1.77 | WP_056864767.1 | -
PGLYCP: Phosphoglycolate phosphatase | 2-Phosphoglycolate + H_2O -> Glycolate + Phosphate | cytosol | 3.1.3.18 | WP_056904048.1 | -